# Steroid degradation - Sphingopyxis sp. MG
KEGG pathway spho00984
Organism: Sphingopyxis sp. MG (Prokaryotes > Bacteria > Alphaproteobacteria > Sphingopyxis)
Genes are placed on KEGG's reference pathway by orthology. The organism may not use every step.
Class: Metabolism > Xenobiotics biodegradation and metabolism

Reactions
* Androstenedione => Androsta-1,4-diene-3,17-dione. Androstenedione + Acceptor <=> Androsta-1,4-diene-3,17-dione + Reduced acceptor (R09884, EC 1.3.99.4). Catalysed by 3-oxosteroid 1-dehydrogenase: C3E99_12385.
* 3-[(3aS,4S,5R,7aS)-5-Hydroxy-7a-methyl-1-oxooctahydro-1H-inden-4-yl]-3-oxopropanoyl-CoA => Acetyl-CoA + (3aS,4S,5R,7aS)-5-Hydroxy-7a-methyl-1-oxooctahydro-1H-indene-4-carboxyl-CoA. 3-[(3aS,4S,5R,7aS)-5-Hydroxy-7a-methyl-1-oxooctahydro-1H-inden-4-yl]-3-oxopropanoyl-CoA + CoA <=> (3aS,4S,5R,7aS)-5-Hydroxy-7a-methyl-1-oxooctahydro-1H-indene-4-carboxyl-CoA + Acetyl-CoA (R13479, EC 2.3.1.16). Catalysed by acetyl-CoA acyltransferase: C3E99_00845, C3E99_13845.
* 9-Carboxy-6-methyl-3,7-dioxononanoyl-CoA => Acetyl-CoA + 7-Carboxy-4-methyl-5-oxoheptanoyl-CoA. 9-Carboxy-6-methyl-3,7-dioxononanoyl-CoA + CoA <=> 7-Carboxy-4-methyl-5-oxoheptanoyl-CoA + Acetyl-CoA (R13483, EC 2.3.1.16). Catalysed by acetyl-CoA acyltransferase: C3E99_00845, C3E99_13845.
* (2E)-7-Carboxy-4-methyl-5-oxohept-2-enoyl-CoA => 7-Carboxy-3-hydroxy-4-methyl-5-oxoheptanoyl-CoA. (2E)-7-Carboxy-4-methyl-5-oxohept-2-enoyl-CoA + H2O <=> 7-Carboxy-3-hydroxy-4-methyl-5-oxoheptanoyl-CoA (R13485, EC 4.2.1.-). Catalysed by enoyl-CoA hydratase: C3E99_12860.
* Delta4-Dafachronic acid => (25S)-3-Oxocholest-4-en-26-oyl-CoA. ATP + Delta4-Dafachronic acid + CoA <=> AMP + Diphosphate + (25S)-3-Oxocholest-4-en-26-oyl-CoA (R10770, EC 6.2.1.42). Catalysed by 3-oxocholest-4-en-26-oate---CoA ligase: C3E99_01885, C3E99_02355.
* (25S)-3-Oxocholest-4-en-26-oyl-CoA => 3-Oxocholest-4,24-dien-26-oyl-CoA. (25S)-3-Oxocholest-4-en-26-oyl-CoA + Acceptor <=> 3-Oxocholest-4,24-dien-26-oyl-CoA + Reduced acceptor (R13463, EC 1.3.99.-). Catalysed by 3-oxocholest-4-en-26-oyl-CoA dehydrogenase alpha subunit: C3E99_01745; 3-oxocholest-4-en-26-oyl-CoA dehydrogenase beta subunit: C3E99_01750.
* (25R)-3-Oxocholest-4-en-26-oate => (25R)-3-Oxocholest-4-en-26-oyl-CoA. (25R)-3-Oxocholest-4-en-26-oate + ATP + CoA <=> (25R)-3-Oxocholest-4-en-26-oyl-CoA + AMP + Diphosphate (R13461, EC 6.2.1.42). Catalysed by 3-oxocholest-4-en-26-oate---CoA ligase: C3E99_01885, C3E99_02355.
* (25R)-3-Oxocholest-4-en-26-oyl-CoA <=> (25S)-3-Oxocholest-4-en-26-oyl-CoA (R13462, EC 5.1.99.4). Catalysed by alpha-methylacyl-CoA racemase: C3E99_01755, C3E99_08910, C3E99_10000.
* 3,24-Dioxocholest-4-en-26-oyl-CoA => Propanoyl-CoA + 3-Oxochol-4-en-24-oyl-CoA. 3,24-Dioxocholest-4-en-26-oyl-CoA + CoA <=> 3-Oxochol-4-en-24-oyl-CoA + Propanoyl-CoA (R13467, EC 2.3.1.16). Catalysed by acetyl-CoA acyltransferase: C3E99_00845, C3E99_13845.
* 3,22-Dioxochol-4-en-24-oyl-CoA => Acetyl-CoA + 3-Oxopregnene-20-carboxyl-CoA. 3,22-Dioxochol-4-en-24-oyl-CoA + CoA <=> 3-Oxopregnene-20-carboxyl-CoA + Acetyl-CoA (R13471, EC 2.3.1.16). Catalysed by acetyl-CoA acyltransferase: C3E99_00845, C3E99_13845.
* 17-Hydroxy-3-oxo-4-pregnene-20-carboxyl-CoA => Propanoyl-CoA + Androstenedione. 17-Hydroxy-3-oxo-4-pregnene-20-carboxyl-CoA <=> Androstenedione + Propanoyl-CoA (R13474, EC 4.1.3.-). Catalysed by 17-hydroxy-3-oxo-4-pregnene-20-carboxyl-CoA lyase: C3E99_01685.
